Reactions with no subsystem in Chlamydia trachomatis L2b/CV204 (part 2 of 3)
Subsystem of Path2Models BMID000000142312, a genome-scale metabolic model of Chlamydia trachomatis L2b/CV204. It holds 364 reactions and 152 genes.

123. MNXR64058_i, EC 1.1.1.100
   H(+) + a cis,cis-delta5,17-3-oxo-C36:2-[acp] + NADPH <=> a cis,cis-delta5,17-3-hydroxyC36:2[acp] + NADP(+)  (intracellular)
   Genes: MetaCyc_GJU4_251_MONOMER

124. MNXR64025_i, EC 1.1.1.100
   H(+) + a cis,cis-delta17,35-3-oxo-C54:2-[acp] + NADPH <=> a cis,cis-delta17,35-3-hydroxyC54:2-[acp] + NADP(+)  (intracellular)
   Genes: MetaCyc_GJU4_251_MONOMER

125. MNXR64037_i, EC 1.1.1.100
   H(+) + a cis,cis-delta9,21-3-oxo-C40:2-[acp] + NADPH <=> a cis,cis-delta9,21-3-hydroxyC40:2-[acp] + NADP(+)  (intracellular)
   Genes: MetaCyc_GJU4_251_MONOMER

126. MNXR64011_i, EC 1.1.1.100
   H(+) + a cis,cis-delta13,31-3-oxo-C50:2-[acp] + NADPH <=> a cis,cis-delta13,31-3-hydroxy C50:2-[acp] + NADP(+)  (intracellular)
   Genes: MetaCyc_GJU4_251_MONOMER

127. MNXR64052_i, EC 1.1.1.100
   H(+) + a cis-delta7-3-oxo-C26:1-[acp] + NADPH <=> a cis-delta7-3-hydroxyC26:1-[acp] + NADP(+)  (intracellular)
   Genes: MetaCyc_GJU4_251_MONOMER

128. MNXR64073_i, EC 1.1.1.100
   H(+) + a cis,cis-delta9,27-3-oxo-C46:2-[acp] + NADPH <=> a cis,cis-delta9,27-3-hydroxyC46:2-[acp] + NADP(+)  (intracellular)
   Genes: MetaCyc_GJU4_251_MONOMER

129. MNXR64065_i, EC 1.1.1.100
   H(+) + a cis,cis-delta15,27-3-oxo-C46:2-[acp] + NADPH <=> a cis,cis-delta15,27-3-hydroxyC46:2-[acp] + NADP(+)  (intracellular)
   Genes: MetaCyc_GJU4_251_MONOMER

130. MNXR64059_i, EC 1.1.1.100
   H(+) + a cis,cis-delta19,37-3-oxo-C56:2-[acp] + NADPH <=> a cis,cis-delta19,37-3-hydroxy-C56:2-[acp] + NADP(+)  (intracellular)
   Genes: MetaCyc_GJU4_251_MONOMER

131. MNXR64051_i, EC 1.1.1.100
   H(+) + a cis-delta15-3-oxo-C34:1-[acp] + NADPH <=> a cis-delta15-3-hydroxyC34:1-[acp] + NADP(+)  (intracellular)
   Genes: MetaCyc_GJU4_251_MONOMER

132. MNXR64039_i, EC 1.1.1.100
   H(+) + a cis-delta13-3-oxo-C32:1-[acp] + NADPH <=> a cis-delta13-3-hydroxyC32:1-[acp] + NADP(+)  (intracellular)
   Genes: MetaCyc_GJU4_251_MONOMER

133. MNXR23888_i, EC 1.1.1.100
   H(+) + a 3-oxo-petroslinoyl-[acp] + NADPH <=> a (R)-3-hydroxypetroselinoyl-[acp] + NADP(+)  (intracellular)
   Genes: MetaCyc_GJU4_251_MONOMER

134. MNXR23889_i, EC 4.2.1.-
   a petrosel-2-enoyl-[acp] + H2O <=> a (R)-3-hydroxypetroselinoyl-[acp]  (intracellular)

135. MNXR21506_i, EC 1.1.1.100
   H(+) + a 3-oxo-glutaryl-[acp] methyl ester + NADPH <=> a 3R-hydroxyglutaryl-[acp] methyl ester + NADP(+)  (intracellular)

136. MNXR21507_i, EC 4.2.1.59
   a 3R-hydroxyglutaryl-[acp] methyl ester <=> an enoylglutaryl-[acp] methyl ester + H2O  (intracellular)

137. MNXR23882_i, EC 1.1.1.100
   H(+) + NADPH + a 3-oxo-palmitoyl-[acp] <=> an (R)-3-hydroxypalmitoyl-[acp] + NADP(+)  (intracellular)
   Genes: MetaCyc_GJU4_251_MONOMER or MetaCyc_GJU4_863_MONOMER

138. MNXR20008_i, EC 4.2.1.59
   H2O + a trans hexadecenoyl-[acp] <=> an (R)-3-hydroxypalmitoyl-[acp]  (intracellular)
   Genes: MetaCyc_GJU4_863_MONOMER

139. MNXR23866_i, EC 1.3.1.39
   H(+) + NADPH + a trans hex-2-enoyl-[acp] <=> NADP(+) + a hexanoyl-[acp]  (intracellular)
   Genes: MetaCyc_GJU4_863_MONOMER

140. MNXR63793_i, EC 2.3.1.41
   H(+) + a hexanoyl-[acp] + malonyl-CoA <=> CoA + CO(2) + a 3-oxo-octanoyl-[acp]  (intracellular)
   Genes: MetaCyc_GJU4_863_MONOMER

141. MNXR23868_i, EC 1.1.1.100
   H(+) + NADPH + a 3-oxo-octanoyl-[acp] <=> a (R)-3-hydroxyoctanoyl-[acp] + NADP(+)  (intracellular)
   Genes: MetaCyc_GJU4_251_MONOMER or MetaCyc_GJU4_863_MONOMER

142. MNXR20007_i, EC 4.2.1.59
   H2O + a trans oct-2-enoyl-[acp] <=> a (R)-3-hydroxyoctanoyl-[acp]  (intracellular)
   Genes: MetaCyc_GJU4_863_MONOMER

143. MNXR23876_i, EC 1.3.1.39
   H(+) + NADPH + a trans dodec-2-enoyl-[acp] <=> NADP(+) + a dodecanoyl-[acp]  (intracellular)

144. MNXR63796_i, EC 2.3.1.41
   H(+) + a dodecanoyl-[acp] + malonyl-CoA <=> CoA + CO(2) + a 3-oxo-myristoyl-[acp]  (intracellular)
   Genes: MetaCyc_GJU4_863_MONOMER

145. MNXR63792_i, EC 2.3.1.41
   H(+) + a butyryl-[acp] + malonyl-CoA <=> CoA + CO(2) + a 3-oxo-hexanoyl-[acp]  (intracellular)
   Genes: MetaCyc_GJU4_863_MONOMER

146. MNXR23864_i, EC 1.1.1.100
   H(+) + NADPH + a 3-oxo-hexanoyl-[acp] <=> an (R)-3-hydroxyhexanoyl-[acp] + NADP(+)  (intracellular)
   Genes: MetaCyc_GJU4_251_MONOMER or MetaCyc_GJU4_863_MONOMER

147. MNXR23865_i, EC 4.2.1.59
   H2O + a trans hex-2-enoyl-[acp] <=> an (R)-3-hydroxyhexanoyl-[acp]  (intracellular)

148. MNXR62742_i, EC 1.1.1.100
   H(+) + NADPH + a 3-oxo-docosapentaenoyl [acp] <=> NADP(+) + 3R-hydroxy-docosapentaenoyl [acp]  (intracellular)
   Genes: MetaCyc_GJU4_251_MONOMER or MetaCyc_GJU4_863_MONOMER

149. MNXR23883_i, EC 1.3.1.39
   H(+) + NADPH + a trans hexadecenoyl-[acp] <=> a palmitoyl-[acp] + NADP(+)  (intracellular)

150. RXN3O-1803
   a palmitoyl-[acp] + a malonyl-[acp] <=> a 3-oxo-stearoyl-[acp] + CO(2) + holo-[acyl-carrier protein]  (intracellular)

151. MNXR36778_i, EC 2.3.1.179
   a 3-oxo-cis-vaccenoyl-[acp] + CO(2) + holo-[acyl-carrier protein] <=> a palmitoleoyl-[acp] + a malonyl-[acp]  (intracellular)

152. MNXR24531_i, EC 2.3.1.41
   CoA + CO(2) + a 3-oxo-behenoyl-[acp] <=> icosanoyl-CoA(4-) + a malonyl-[acp]  (intracellular)
   Genes: MetaCyc_GJU4_253_MONOMER or MetaCyc_GJU4_819_MONOMER

153. MNXR37885_i, EC 2.3.1.41
   CO(2) + a 3-oxo-palmitoyl-[acp] + holo-[acyl-carrier protein] <=> a myristoyl-[acp] + a malonyl-[acp]  (intracellular)

154. MNXR23880_i, EC 1.3.1.39
   H(+) + NADPH + a trans tetradec-2-enoyl-[acp] <=> NADP(+) + a myristoyl-[acp]  (intracellular)

155. MNXR63797_i, EC 2.3.1.41
   H(+) + a myristoyl-[acp] + malonyl-CoA <=> CoA + CO(2) + a 3-oxo-palmitoyl-[acp]  (intracellular)
   Genes: MetaCyc_GJU4_863_MONOMER

156. MNXR63794_i, EC 2.3.1.41
   H(+) + an octanoyl-[acp] + malonyl-CoA <=> CoA + CO(2) + a 3-oxo-decanoyl-[acp]  (intracellular)
   Genes: MetaCyc_GJU4_863_MONOMER

157. MNXR23871_i, EC 1.1.1.100
   H(+) + NADPH + a 3-oxo-decanoyl-[acp] <=> NADP(+) + an (R)-3-hydroxydecanoyl-[acp]  (intracellular)
   Genes: MetaCyc_GJU4_251_MONOMER or MetaCyc_GJU4_863_MONOMER

158. MNXR20342_i, EC 4.2.1.59
   H2O + a trans-Δ2-decenoyl-[acp] <=> an (R)-3-hydroxydecanoyl-[acp]  (intracellular)
   Genes: MetaCyc_GJU4_863_MONOMER

159. MNXR23861_i, EC 1.1.1.100
   H(+) + NADPH + an acetoacetyl-[acp] <=> NADP(+) + a (R)-3-hydroxybutanoyl-[acp]  (intracellular)
   Genes: MetaCyc_GJU4_251_MONOMER or MetaCyc_GJU4_863_MONOMER

160. MNXR20006_i, EC 4.2.1.59
   H2O + a crotonyl-[acp] <=> a (R)-3-hydroxybutanoyl-[acp]  (intracellular)

161. MNXR23862_i, EC 1.3.1.39
   H(+) + NADPH + a crotonyl-[acp] <=> NADP(+) + a butyryl-[acp]  (intracellular)
   Genes: MetaCyc_GJU4_863_MONOMER

162. MNXR37880_i, EC 2.3.1.41
   CO(2) + a 3-oxo-hexanoyl-[acp] + holo-[acyl-carrier protein] <=> a butyryl-[acp] + a malonyl-[acp]  (intracellular)

163. MNXR23948_i, EC 1.3.1.9
   H(+) + NADH(2-) + a crotonyl-[acp] <=> a butyryl-[acp] + NAD(+)  (intracellular)

164. Dihydrolipoamide:NAD+ oxidoreductase, EC 1.8.1.4
   H(+) + NADH(2-) + lipoamide <=> (R)-dihydrolipoamide + NAD(+)  (intracellular)
   Genes: MetaCyc_GJU4_588_MONOMER

165. MNXR20330_i, EC 1.3.1.9
   H(+) + NADH(2-) + a trans-2-enoyl-[acyl-carrier protein] <=> a 2,3,4-saturated fatty acyl-[acp] + NAD(+)  (intracellular)

166. MNXR23954_i, EC 1.3.1.9
   H(+) + NADH(2-) + a trans hexadecenoyl-[acp] <=> a palmitoyl-[acp] + NAD(+)  (intracellular)

167. MNXR37887_i, EC 3.1.2.14
   H2O + a palmitoyl-[acp] <=> H(+) + palmitate + holo-[acyl-carrier protein]  (intracellular)

168. MNXR63989_i, EC 2.3.1.181
   an octanoyl-[acp] + lipoylprotein <=> a [lipoyl-carrier protein] N6-octanoyl-L-lysine + holo-[acyl-carrier protein]  (intracellular)

169. MNXR63877_i
   ATP + octanoate + lipoylprotein <=> diphosphate(3-) + AMP + a [lipoyl-carrier protein] N6-octanoyl-L-lysine  (intracellular)

170. MNXR63990_i, EC 2.8.1.8
   2 5'-deoxyadenosine + 2 L-methionine zwitterion + a [lipoyl-carrier protein] N6-lipoyl-L-lysine <=> 2 S-adenosyl-L-methionine + a [lipoyl-carrier protein] N6-octanoyl-L-lysine + 2 hydrogen sulfide  (intracellular)
   Genes: MetaCyc_GJU4_589_MONOMER

171. MNXR710_i, EC 2.1.1.163
   H(+) + S-adenosyl-L-homocysteine + menaquinol-8 <=> S-adenosyl-L-methionine + 2-demethylmenaquinol-8  (intracellular)
   Genes: MetaCyc_GJU4_454_MONOMER

172. S-adenosyl-L-methionine:tRNA 5-methylaminomethyl-2-thiouridine methyltransferase, EC 2.1.1.61
   H(+) + S-adenosyl-L-homocysteine + tRNA containing 5-methylaminomethyl-2-thiouridylate <=> S-adenosyl-L-methionine + a tRNA containing 5-aminomethyl-2-thiouridine  (intracellular)
   Genes: MetaCyc_GJU4_301_MONOMER

173. MNXR62389_i, EC 2.1.1.197
   S-adenosyl-L-homocysteine + malonyl-CoA methyl ester <=> S-adenosyl-L-methionine + malonyl-CoA  (intracellular)

174. MNXR24845_i, EC 2.1.1.33
   S-adenosyl-L-homocysteine + N7-methylguanine46 in tRNA <=> guanine46 in tRNA + S-adenosyl-L-methionine  (intracellular)
   Genes: MetaCyc_GJU4_882_MONOMER

175. MNXR57541_i, EC 2.1.1.221
   H(+) + S-adenosyl-L-homocysteine + N1-methylguanine9 in tRNA <=> guanine9 in tRNA + S-adenosyl-L-methionine  (intracellular)
   Genes: MetaCyc_GJU4_28_MONOMER

176. MNXR57540_i, EC 2.1.1.228
   H(+) + S-adenosyl-L-homocysteine + N1-methylguanine37 in tRNA <=> guanine37 in tRNA + S-adenosyl-L-methionine  (intracellular)
   Genes: MetaCyc_GJU4_28_MONOMER

177. MNXR1632_i, EC 2.1.1.64
   H(+) + S-adenosyl-L-homocysteine + ubiquinol-8 <=> S-adenosyl-L-methionine + 3-demethylubiquinol-8  (intracellular)

178. MNXR63932_i, EC 2.7.7.41
   H(+) + a 1,2-diacylglycerol-3-phosphate + CTP(3-) <=> diphosphate(3-) + a CDP-2,3,4-saturated-diacylglycerol  (intracellular)
   Genes: MetaCyc_GJU4_478_MONOMER

179. MNXR63196_i, EC 6.3.4.19
   2 H(+) + diphosphate(3-) + AMP + a [tRNAIle2]-2-lysidine34 <=> a [tRNAIle2]-cytidine34 + ATP + L-lysinium(1+)  (intracellular)
   Genes: MetaCyc_GJU4_895_MONOMER

180. MNXR63715_i, EC 2.5.1.39
   4-hydroxybenzoate + all-trans-Heptaprenyl diphosphate <=> diphosphate(3-) + 3-heptaprenyl-4-hydroxybenzoate  (intracellular)
   Genes: MetaCyc_GJU4_230_MONOMER

181. MNXR56197_i, EC 2.5.1.39
   H(+) + diphosphate(3-) + 3-decaprenyl-4-hydroxybenzoate <=> 4-hydroxybenzoate + all-trans-decaprenyl diphosphate  (intracellular)
   Genes: MetaCyc_GJU4_230_MONOMER

182. MNXR21421_i, EC 2.5.1.39
   4-hydroxybenzoate + a polyisoprenyl diphosphate <=> diphosphate(3-) + a 4-hydroxy-3-polyprenylbenzoate  (intracellular)
   Genes: MetaCyc_GJU4_230_MONOMER

183. diphosphate phosphohydrolase, EC 3.6.1.1
   H(+) + 2 phosphate <=> diphosphate(3-) + H2O  (intracellular)
   Genes: MetaCyc_GJU4_821_MONOMER

184. MNXR63935_i, EC 2.5.1.75
   Dimethylallyl diphosphate + polynucleotide <=> diphosphate(3-) + a tRNA containing N6-dimethylallyladenosine  (intracellular)
   Genes: MetaCyc_GJU4_815_MONOMER

185. MNXR62071_i, EC 2.7.7.19
   ATP + messenger RNA <=> diphosphate(3-) + messenger RNA  (intracellular)
   Genes: MetaCyc_GJU4_432_MONOMER or MetaCyc_GJU4_744_MONOMER

186. Deoxynucleoside triphosphate:DNA deoxynucleotidyltransferase, EC 2.7.7.31, 2.7.7.49, 2.7.7.7
   2'-deoxyribonucleoside triphosphate + DNA <=> diphosphate(3-) + DNA  (intracellular)
   Genes: MetaCyc_GJU4_79_MONOMER or MetaCyc_GJU4_275_MONOMER or MetaCyc_GJU4_523_MONOMER or MetaCyc_GJU4_567_MONOMER or MetaCyc_GJU4_576_MONOMER

187. MNXR61655_i, EC 3.1.26.4
   H2O + a RNA-DNA hybrid <=> DNA + a nucleoside monophosphate  (intracellular)
   Genes: MetaCyc_GJU4_30_MONOMER

188. MNXR37944_i, EC 3.1.13.1
   a tRNA precursor with a 5' extension and a long 3' trailer <=> a tRNA precursor with a 5' extension + a nucleoside monophosphate  (intracellular)
   Genes: MetaCyc_GJU4_419_MONOMER

189. MNXR37999_i, EC 2.7.7.56
   ribonucleoside diphosphate + a tRNA precursor with a 5' extension <=> a tRNA precursor with a 5' extension and a short 3' extension + phosphate  (intracellular)
   Genes: MetaCyc_GJU4_897_MONOMER

190. MNXR37998_i, EC 3.1.13.1
   a tRNA precursor with a 5' extension and a long 3' trailer <=> a tRNA precursor with a 5' extension and a short 3' extension + a nucleoside monophosphate  (intracellular)
   Genes: MetaCyc_GJU4_366_MONOMER or MetaCyc_GJU4_419_MONOMER

191. MNXR38001_i, EC 3.1.13.5
   a tRNA precursor with a 5' extension and a short 3' extension <=> a tRNA precursor with a 5' extension + a nucleoside monophosphate  (intracellular)

192. MNXR24308_i, EC 3.1.26.5
   a tRNA precursor with a 5' extension <=> a single-stranded RNA + an uncharged tRNA  (intracellular)
   Genes: MetaCyc_GJU4_366_MONOMER

193. MNXR19663_i, EC 3.1.26.3
   RNase III mRNA processing substrate <=> RNase III processing product mRNA + 2 a single-stranded RNA  (intracellular)
   Genes: MetaCyc_GJU4_311_MONOMER or MetaCyc_GJU4_366_MONOMER

194. MNXR24321_i, EC 3.1.26.12
   RNase E mRNA processing substrate <=> RNase E processing product mRNA + a single-stranded RNA  (intracellular)
   Genes: MetaCyc_GJU4_366_MONOMER or MetaCyc_GJU4_859_MONOMER

195. MNXR19661_i, EC 3.1.26.12
   RNase E degradation substrate mRNA <=> a single-stranded RNA  (intracellular)
   Genes: MetaCyc_GJU4_366_MONOMER or MetaCyc_GJU4_859_MONOMER

196. MNXR24322_i, EC 3.1.26.12
   5S rRNA + 2 a single-stranded RNA <=> 9S rRNA  (intracellular)
   Genes: MetaCyc_GJU4_366_MONOMER or MetaCyc_GJU4_859_MONOMER

197. MNXR24323_i, EC 3.1.26.12
   RNase G degradation substrate mRNA <=> 2 a single-stranded RNA  (intracellular)
   Genes: MetaCyc_GJU4_366_MONOMER or MetaCyc_GJU4_859_MONOMER

198. MNXR19665_i, EC 3.1.26.5
   a tRNA precursor with a 5' extension and a short 3' extension <=> a single-stranded RNA + a tRNA precursor with a short 3' extension  (intracellular)
   Genes: MetaCyc_GJU4_366_MONOMER or MetaCyc_GJU4_833_MONOMER or MetaCyc_GJU4_834_MONOMER

199. MNXR38002_i, EC 3.1.13.5
   a tRNA precursor with a short 3' extension <=> an uncharged tRNA + a nucleoside monophosphate  (intracellular)

200. MNXR38000_i, EC 2.7.7.56
   ribonucleoside diphosphate + an uncharged tRNA <=> a tRNA precursor with a short 3' extension + phosphate  (intracellular)
   Genes: MetaCyc_GJU4_897_MONOMER

201. MNXR38004_i, EC 3.1.13.1
   a nucleoside monophosphate <=> mutated tRNA  (intracellular)
   Genes: MetaCyc_GJU4_419_MONOMER

202. MNXR36848_i, EC 3.1.13.1
   a nucleoside monophosphate <=> RNase II degradation substrate mRNA  (intracellular)
   Genes: MetaCyc_GJU4_366_MONOMER or MetaCyc_GJU4_419_MONOMER

203. MNXR61637_i, EC 3.1.11.6
   H2O + single-stranded DNA <=> a single-stranded oligodeoxyribonucleotide + a nucleoside monophosphate  (intracellular)
   Genes: MetaCyc_GJU4_347_MONOMER or MetaCyc_GJU4_348_MONOMER

204. 5'-ribonucleotide phosphohydrolase, EC 3.1.3.31, 3.1.3.5
   H2O + a nucleoside monophosphate <=> ribonucleoside + phosphate  (intracellular)
   Genes: MetaCyc_GJU4_229_MONOMER

205. MNXR24313_i, EC 3.1.26.12
   a polycistronic tRNA precursor <=> a tRNA precursor with a 5' extension and a short 3' extension + a polycistronic tRNA precursor  (intracellular)
   Genes: MetaCyc_GJU4_366_MONOMER or MetaCyc_GJU4_859_MONOMER

206. MNXR24306_i, EC 3.1.26.12
   a polycistronic tRNA precursor <=> a polycistronic tRNA precursor + a tRNA precursor with a 5' extension and a long 3' trailer  (intracellular)
   Genes: MetaCyc_GJU4_366_MONOMER or MetaCyc_GJU4_859_MONOMER

207. MNXR14612_i, EC 2.7.7.48, 2.7.7.6
   diphosphate(3-) + RNA <=> RNA + ribonucleoside triphosphate  (intracellular)
   Genes: MetaCyc_GJU4_329_MONOMER or MetaCyc_GJU4_538_MONOMER

208. MNXR61660_i, EC 3.1.27.1, 3.1.27.5
   RNA + H2O <=> a 3' phosphooligonucleotide + nucleoside 3'-phosphate  (intracellular)
   Genes: MetaCyc_GJU4_366_MONOMER

209. MNXR17217_i, EC 2.7.7.56, 2.7.7.8
   RNA + ribonucleoside diphosphate <=> RNA + phosphate  (intracellular)
   Genes: MetaCyc_GJU4_897_MONOMER

210. ATP:nucleoside-diphosphate phosphotransferase, EC 2.7.4.6
   H(+) + ATP + ribonucleoside diphosphate <=> ribonucleoside triphosphate + ADP  (intracellular)
   Genes: MetaCyc_GJU4_531_MONOMER

211. MNXR24114_i, EC 2.7.7.63
   H(+) + an apo glycine-cleavage complex H protein + lipoate + ATP <=> diphosphate(3-) + AMP + a [glycine-cleavage complex H protein] N6-lipoyl-L-lysine  (intracellular)
   Genes: MetaCyc_GJU4_299_MONOMER or MetaCyc_GJU4_530_MONOMER

212. MNXR62758_i, EC 2.7.7.63
   AMP + a [glycine-cleavage complex H protein] N6-lipoyl-L-lysine <=> an apo glycine-cleavage complex H protein + lipoyl-AMP(1-)  (intracellular)
   Genes: MetaCyc_GJU4_299_MONOMER or MetaCyc_GJU4_530_MONOMER

213. MNXR63595_i, EC 2.7.7.63
   AMP + a [lipoyl-carrier protein] N6-lipoyl-L-lysine <=> lipoyl-AMP(1-) + lipoylprotein  (intracellular)
   Genes: MetaCyc_GJU4_299_MONOMER or MetaCyc_GJU4_530_MONOMER

214. MNXR62751_i, EC 3.5.1.-
   H2O + a [lipoyl-carrier protein] N6-lipoyl-L-lysine <=> lipoate + lipoylprotein  (intracellular)

215. MNXR62752_i, EC 2.3.1.200
   a [lipoyl-carrier protein] N6-lipoyl-L-lysine + glycine cleavage system lipoyl carrier <=> a [glycine-cleavage complex H protein] N6-lipoyl-L-lysine + lipoylprotein  (intracellular)

216. MNXR24017_i, EC 2.7.7.73
   diphosphate(3-) + a carboxy-adenylated-[ThiS sulfur-carrier protein] <=> a ThiS sulfur-carrier protein + ATP  (intracellular)

217. MNXR24802_i, EC 2.8.1.10
   2-iminoacetate + 1-deoxy-D-xylulose 5-phosphate(2-) + a thiocarboxy-adenylated-[ThiS-Protein] <=> a ThiS sulfur-carrier protein + 2 H2O + (R,Z)- 2-(2-carboxy-4-methylthiazol-5(2H)-ylidene)ethyl phosphate  (intracellular)

218. MNXR20176_i, EC 6.3.4.15
   a biotinylated [BCCP monomer] + diphosphate(3-) + AMP <=> a [biotin-carboxyl-carrier protein monomer] + ATP + biotin  (intracellular)

219. MNXR37883_i, EC 2.3.1.41
   CO(2) + a 3-oxo-dodecanoyl-[acp] + holo-[acyl-carrier protein] <=> a decanoyl-[acp] + a malonyl-[acp]  (intracellular)

220. MNXR23872_i, EC 1.3.1.39
   H(+) + NADPH + a trans-Δ2-decenoyl-[acp] <=> NADP(+) + a decanoyl-[acp]  (intracellular)

221. MNXR23951_i, EC 1.3.1.9
   H(+) + NADH(2-) + a trans-Δ2-decenoyl-[acp] <=> a decanoyl-[acp] + NAD(+)  (intracellular)

222. MNXR23953_i, EC 1.3.1.9
   H(+) + NADH(2-) + a trans tetradec-2-enoyl-[acp] <=> a myristoyl-[acp] + NAD(+)  (intracellular)

223. MNXR23952_i, EC 1.3.1.9
   H(+) + NADH(2-) + a trans dodec-2-enoyl-[acp] <=> a dodecanoyl-[acp] + NAD(+)  (intracellular)

224. MNXR23950_i, EC 1.3.1.9
   H(+) + NADH(2-) + a trans oct-2-enoyl-[acp] <=> an octanoyl-[acp] + NAD(+)  (intracellular)

225. MNXR23869_i, EC 1.3.1.39
   H(+) + NADPH + a trans oct-2-enoyl-[acp] <=> NADP(+) + an octanoyl-[acp]  (intracellular)

226. MNXR37882_i, EC 2.3.1.41
   CO(2) + a 3-oxo-decanoyl-[acp] + holo-[acyl-carrier protein] <=> an octanoyl-[acp] + a malonyl-[acp]  (intracellular)

227. MNXR37881_i, EC 2.3.1.41
   CO(2) + a 3-oxo-octanoyl-[acp] + holo-[acyl-carrier protein] <=> a malonyl-[acp] + a hexanoyl-[acp]  (intracellular)

228. MNXR23949_i, EC 1.3.1.9
   H(+) + NADH(2-) + a trans hex-2-enoyl-[acp] <=> a hexanoyl-[acp] + NAD(+)  (intracellular)

229. MNXR22917_i, EC 1.8.1.4
   H(+) + NADH(2-) + a [2-oxoglutarate dehydrogenase E2 protein] N6-lipoyl-L-lysine <=> a [2-oxoglutarate dehydrogenase E2 protein] N6-dihydrolipoyl-L-lysine + NAD(+)  (intracellular)
   Genes: MetaCyc_GJU4_57_MONOMER or MetaCyc_GJU4_588_MONOMER

230. MNXR22918_i, EC 1.8.1.4
   H(+) + NADH(2-) + an [apo BCAA dehydrogenase E2 protein] N6-lipoyl-L-lysine <=> an [apo BCAA dehydrogenase E2 protein] N6-dihydrolipoyl-L-lysine + NAD(+)  (intracellular)
   Genes: MetaCyc_GJU4_360_MONOMER or MetaCyc_GJU4_588_MONOMER

231. MNXR61473_i, EC 1.8.1.4
   H(+) + NADH(2-) + a [lipoyl-carrier protein] N6-lipoyl-L-lysine <=> a [lipoyl-carrier protein] N6-dihydrolipoyl-L-lysine + NAD(+)  (intracellular)
   Genes: MetaCyc_GJU4_588_MONOMER

232. 3-methyl-2-oxobutanoate:NAD+ oxidoreductase (CoA-mehtylpropanoylating), EC 1.2.1.25
   CoA + 3-methyl-2-oxobutanoate + NAD(+) <=> NADH(2-) + CO(2) + isobutyryl-CoA  (intracellular)
   Genes: MetaCyc_GJU4_360_MONOMER

233. MNXR22349_i
   NADH(2-) + H2O <=> (6R)-6beta-hydroxy-1,4,5,6-tetrahydronicotinamide adenine dinucleotide  (intracellular)

234. MNXR22348_i
   NADH(2-) + H2O <=> (6S)-6beta-hydroxy-1,4,5,6-tetrahydronicotinamide adenine dinucleotide  (intracellular)

235. MNXR19616_i, EC 1.1.1.100
   H(+) + NADPH + a 3-oxoacyl-[acp] <=> NADP(+) + a (3R)-3-hydroxyacyl-[acyl-carrier protein]  (intracellular)
   Genes: MetaCyc_GJU4_251_MONOMER or MetaCyc_GJU4_863_MONOMER

236. MNXR19611_i, EC 4.2.1.59
   H2O + a trans-2-enoyl-[acyl-carrier protein] <=> a (3R)-3-hydroxyacyl-[acyl-carrier protein]  (intracellular)
   Genes: MetaCyc_GJU4_863_MONOMER

237. RXN3O-5293
   a stearoyl-[acp] + NADP(+) <=> a trans-octadec-2-enoyl-[acp] + NADPH + H(+)  (intracellular)

238. superoxide:superoxide oxidoreductase, EC 1.15.1.1
   2 H(+) + 2 superoxide <=> hydrogen peroxide + dioxygen  (intracellular)
   Genes: MetaCyc_GJU4_308_MONOMER

239. RXN-13836
   a 7-hydroxy-long-chain acyl-[acp]: + a reduced flavodoxin + dioxygen <=> a 7,8-dihydroxy-long-chain acyl-[acp]: + an oxidized flavodoxin + H2O  (intracellular)

240. MNXR24365_i
   H2O + dATP + an oxidized flavodoxin <=> ATP + a reduced flavodoxin  (intracellular)

241. MNXR63906_i, EC 1.10.3.-
   4 H(+) + 2 H2O + 2 L-glutamine residue <=> 4 H(+) + 2 an ubiquinol + dioxygen  (intracellular)
   Genes: MetaCyc_GJU4_14_MONOMER or MetaCyc_GJU4_15_MONOMER

242. MNXR62587_i, EC 1.10.3.10, 1.10.3.11
   5 H(+) + 2 H2O + 2 L-glutamine residue <=> 5 H(+) + 2 an ubiquinol + dioxygen  (intracellular)
   Genes: MetaCyc_GJU4_14_MONOMER or MetaCyc_GJU4_15_MONOMER

243. MNXR64189_i, EC 1.3.5.1
   succinate(2-) + L-glutamine residue <=> an ubiquinol + fumarate(2-)  (intracellular)
   Genes: MetaCyc_GJU4_622_MONOMER

244. MNXR52112_i, EC 1.3.5.4
   succinate(2-) + a menaquinone <=> a menaquinol + fumarate(2-)  (intracellular)
   Genes: MetaCyc_GJU4_622_MONOMER

245. MNXR63934_i, EC 1.3.5.3
   protoporphyrinogen(2-) + 3 a menaquinone <=> 3 a menaquinol + Protoporphyrin  (intracellular)

246. MNXR64188_i, EC 6.2.1.4
   H(+) + CoA + succinate(2-) + GTP <=> GDP(2-) + phosphate + succinyl-CoA  (intracellular)
   Genes: MetaCyc_GJU4_874_MONOMER or MetaCyc_GJU4_875_MONOMER

247. Itaconate:CoA ligase (GDP-forming), EC 6.2.1.4
   H(+) + CoA + itaconate(2-) + GTP <=> itaconyl-CoA(5-) + GDP(2-) + phosphate  (intracellular)
   Genes: MetaCyc_GJU4_874_MONOMER or MetaCyc_GJU4_875_MONOMER

248. MNXR63988_i, EC 1.17.4.-
   H2O + dGDP + an oxidized NrdH glutaredoxin-like protein <=> GDP(2-) + a reduced NrdH glutaredoxin-like protein  (intracellular)

249. MNXR63987_i, EC 1.17.4.-
   H2O + dADP + an oxidized NrdH glutaredoxin-like protein <=> ADP + a reduced NrdH glutaredoxin-like protein  (intracellular)

250. MNXR24226_i
   H(+) + NH4(+) <=> NH4(+)  (intracellular)

251. MNXR62931_i, EC 1.4.3.19
   H(+) + 2-iminoacetate + H2O <=> NH4(+) + glyoxylate  (intracellular)

252. MNXR37222_i, EC 2.5.1.61
   4 H(+) + H2O + 4 porphobilinogen(1-) <=> 4 H(+) + 4 NH4(+) + hydroxymethylbilane  (intracellular)
   Genes: MetaCyc_GJU4_313_MONOMER

253. MNXR61613_i, EC 2.7.3.9
   pyruvate + 3'-phospho-L-histidine <=> a [protein]-L-histidine + phosphoenolpyruvate  (intracellular)
   Genes: MetaCyc_GJU4_355_MONOMER

254. MNXR37313_i
   beta-D-glucose 1-phosphate(2-) <=> alpha-D-glucose 1-phosphate(2-)  (intracellular)